Pathway: Microbial metabolism in diverse environments - Bacillus sp. NSP9.1
KEGG pathway banp01120
Organism: Bacillus sp. NSP9.1 (Prokaryotes > Bacteria > Bacilli > Bacillus)
Projected from a reference pathway through KEGG orthologs, so not all of it need apply to this organism.
Only part of this genome's gene assignments is listed here.
Class: Pathway map

## Formaldehyde assimilation, ribulose monophosphate pathway (module M00345, complete in this genome)
1) D-Ribulose 5-phosphate + Formaldehyde <=> D-arabino-Hex-3-ulose 6-phosphate (R05338, EC 4.1.2.43). Catalysed by 3-hexulose-6-phosphate synthase: hxlA (M654_003770), hxlA (M654_006750).
2) D-arabino-Hex-3-ulose 6-phosphate <=> D-Fructose 6-phosphate. Reaction R05339.
3) D-Fructose 6-phosphate <=> D-Fructose 1,6-bisphosphate. ATP + D-Fructose 6-phosphate <=> ADP + D-Fructose 1,6-bisphosphate (R00756, EC 2.7.1.11). Catalysed by 6-phosphofructokinase 1: pfkA (M654_017880).
4) D-Fructose 1,6-bisphosphate <=> D-Glyceraldehyde 3-phosphate. Reaction R01068.

## Pentose phosphate pathway, oxidative phase, glucose-6P => ribulose-5P (module M00006, partly present)
1) beta-D-Glucose 6-phosphate <=> D-Glucono-1,5-lactone 6-phosphate. Reaction R02736 or R10907.
2) D-Glucono-1,5-lactone 6-phosphate <=> 6-Phospho-D-gluconate. Reaction R02035.
3) 6-Phospho-D-gluconate <=> D-Ribulose 5-phosphate. 6-Phospho-D-gluconate + NADP+ <=> D-Ribulose 5-phosphate + CO2 + NADPH + H+ (R01528, EC 1.1.1.44). Catalysed by 6-phosphogluconate dehydrogenase: gnd (M654_000955), gnd (M654_006805), gndA (M654_015385). Alternatively: 6-Phospho-D-gluconate + NAD+ <=> D-Ribulose 5-phosphate + CO2 + NADH + H+ (R10221, EC 1.1.1.343). Catalysed by 6-phosphogluconate dehydrogenase: gnd, gndA.

## Further reactions
* Acetyl-CoA <=> Malonyl-CoA. ATP + Acetyl-CoA + HCO3- <=> ADP + Orthophosphate + Malonyl-CoA (R00742, EC 6.4.1.2). Catalysed by acetyl-CoA carboxylase, biotin carboxylase subunit: accC (M654_015575); acetyl-CoA carboxylase carboxyl transferase subunit beta: accD (M654_017890).
* Succinate <=> Fumarate. Quinone + Succinate <=> Hydroquinone + Fumarate (R02164, EC 1.3.5.1). Catalysed by succinate dehydrogenase iron-sulfur subunit: sdhB (M654_017530).
* Fumarate <=> (S)-Malate. (S)-Malate <=> Fumarate + H2O (R01082, EC 4.2.1.2). Catalysed by fumarate hydratase, class II: fumC (M654_004680).
* Pyruvate <=> Oxaloacetate. ATP + Pyruvate + HCO3- <=> ADP + Orthophosphate + Oxaloacetate (R00344, EC 6.4.1.1). Catalysed by pyruvate carboxylase: pyc (M654_010370).
* Succinate <=> Succinyl-CoA. ATP + Succinate + CoA <=> ADP + Orthophosphate + Succinyl-CoA (R00405, EC 6.2.1.5). Catalysed by succinyl-CoA synthetase alpha subunit: sucD (M654_010990); succinyl-CoA synthetase beta subunit: sucC (M654_010985).
* 2-Oxoglutarate <=> Isocitrate. Isocitrate + NADP+ <=> 2-Oxoglutarate + CO2 + NADPH + H+ (R00267, EC 1.1.1.42). Catalysed by isocitrate dehydrogenase: icd (M654_017850).
* Oxaloacetate + Acetyl-CoA <=> Citrate. Citrate + CoA <=> Acetyl-CoA + H2O + Oxaloacetate (R00351, EC 2.3.3.5). Catalysed by 2-methylcitrate synthase: citZ (M654_017855).
* Isocitrate <=> Oxalosuccinate. Isocitrate + NADP+ <=> Oxalosuccinate + NADPH + H+ (R01899, EC 1.1.1.42). Catalysed by isocitrate dehydrogenase: icd.
* Oxalosuccinate <=> 2-Oxoglutarate. Oxalosuccinate <=> 2-Oxoglutarate + CO2 (R00268, EC 1.1.1.42). Catalysed by isocitrate dehydrogenase: icd.
* 2-Oxoglutarate <=> L-Glutamate. L-Glutamate + NADP+ + H2O <=> 2-Oxoglutarate + Ammonia + NADPH + H+ (R00248, EC 1.4.1.13). Catalysed by glutamate synthase (NADPH) large chain: gltB (M654_013215).
* 3-Phospho-D-glyceroyl phosphate <=> D-Glyceraldehyde 3-phosphate. D-Glyceraldehyde 3-phosphate + Orthophosphate + NAD+ <=> 3-Phospho-D-glyceroyl phosphate + NADH + H+ (R01061, EC 1.2.1.12). Catalysed by glyceraldehyde 3-phosphate dehydrogenase (phosphorylating): gap (M654_004050).
* D-Fructose 1,6-bisphosphate <=> D-Fructose 6-phosphate. D-Fructose 1,6-bisphosphate + H2O <=> D-Fructose 6-phosphate + Orthophosphate (R00762, EC 3.1.3.11). Catalysed by fructose-1,6-bisphosphatase II: glpX (M654_002590).
* Acetyl phosphate <=> Acetyl-CoA. Acetyl-CoA + Orthophosphate <=> CoA + Acetyl phosphate (R00230, EC 2.3.1.8). Catalysed by phosphate acetyltransferase: pta (M654_002395).
* 10-Formyltetrahydrofolate <=> 5,10-Methenyltetrahydrofolate. 5,10-Methenyltetrahydrofolate + H2O <=> 10-Formyltetrahydrofolate + H+ (R01655, EC 3.5.4.9). Catalysed by methylenetetrahydrofolate dehydrogenase (NADP+) / methenyltetrahydrofolate cyclohydrolase: folD (M654_015560).
* 5,10-Methenyltetrahydrofolate <=> 5,10-Methylenetetrahydrofolate. 5,10-Methylenetetrahydrofolate + NADP+ <=> 5,10-Methenyltetrahydrofolate + NADPH (R01220, EC 1.5.1.5). Catalysed by methylenetetrahydrofolate dehydrogenase (NADP+) / methenyltetrahydrofolate cyclohydrolase: folD.
* D-Galactonate <=> 2-Dehydro-3-deoxy-D-galactonate. D-Galactonate <=> 2-Dehydro-3-deoxy-D-galactonate + H2O (R03033, EC 4.2.1.6). Catalysed by galactonate dehydratase: dgoD (M654_002085).
* 4-Phospho-L-aspartate <=> L-Aspartate 4-semialdehyde. L-Aspartate 4-semialdehyde + Orthophosphate + NADP+ <=> 4-Phospho-L-aspartate + NADPH + H+ (R02291, EC 1.2.1.11). Catalysed by aspartate-semialdehyde dehydrogenase: asd (M654_011335).
* Oxaloacetate <=> Phosphoenolpyruvate. ATP + Oxaloacetate <=> ADP + Phosphoenolpyruvate + CO2 (R00341, EC 4.1.1.49). Catalysed by phosphoenolpyruvate carboxykinase (ATP): pckA (M654_018580).
* Adenylyl sulfate <=> 3'-Phosphoadenylyl sulfate. ATP + Adenylyl sulfate <=> ADP + 3'-Phosphoadenylyl sulfate (R00509, EC 2.7.1.25). Catalysed by adenylylsulfate kinase: cysC (M654_010745).
* Sulfite <=> Hydrogen sulfide. Hydrogen sulfide + 3 NADP+ + 3 H2O <=> Sulfite + 3 NADPH + 3 H+ (R00858, EC 1.8.1.2). Catalysed by sulfite reductase (NADPH) hemoprotein beta-component: cysI (M654_008885).
* Glycolate <=> Glyoxylate. Glycolate + Oxygen <=> Glyoxylate + Hydrogen peroxide (R00475, EC 1.1.3.15). Catalysed by glycolate dehydrogenase FAD-linked subunit: glcD (M654_021970).
* Glycolate <=> Glyoxylate. Glycolate + Acceptor <=> Glyoxylate + Reduced acceptor (R00476, EC 1.1.99.14). Catalysed by glycolate dehydrogenase FAD-linked subunit: glcD.
* Pyruvate <=> Phosphoenolpyruvate. ATP + Pyruvate <=> ADP + Phosphoenolpyruvate (R00200, EC 2.7.1.40). Catalysed by pyruvate kinase: pyk (M654_017875).
* Pyruvate <=> Acetyl-CoA. Pyruvate + CoA + NAD+ <=> Acetyl-CoA + CO2 + NADH + H+ (R00209, EC 1.2.1.104). Catalysed by pyruvate dehydrogenase E1 component subunit beta: pdhB (M654_010235); dihydrolipoyl dehydrogenase: lpdA (M654_010245), lpdA (M654_015465).
* L-Glutamate <=> L-Glutamine. 2 L-Glutamate + NADP+ <=> L-Glutamine + 2-Oxoglutarate + NADPH + H+ (R00114, EC 1.4.1.13). Catalysed by glutamate synthase (NADPH) large chain: gltB.
* 2-Oxoglutarate <=> Succinyl-CoA. 2-Oxoglutarate + CoA + NAD+ <=> Succinyl-CoA + CO2 + NADH + H+ (R08549, EC 1.2.1.105). Catalysed by 2-oxoglutarate dehydrogenase E1 component: sucA (M654_013825); dihydrolipoyl dehydrogenase: lpdA; 2-oxoglutarate dehydrogenase E2 component (dihydrolipoamide succinyltransferase): odhB (M654_013820).
* Uroporphyrinogen III <=> Precorrin 2. 2 S-Adenosyl-L-methionine + Uroporphyrinogen III <=> 2 S-Adenosyl-L-homocysteine + Precorrin 2 (R03194, EC 2.1.1.107). Catalysed by uroporphyrin-III C-methyltransferase: cobA (M654_010750).
* Isocitrate <=> Glyoxylate. Isocitrate <=> Succinate + Glyoxylate (R00479, EC 4.1.3.1). Catalysed by isocitrate/methylisocitrate lyase: aceA (M654_001400).
* L-Serine <=> O-Acetyl-L-serine. L-Serine + Acetyl-CoA <=> O-Acetyl-L-serine + CoA (R00586, EC 2.3.1.30). Catalysed by serine O-acetyltransferase: cysE (M654_023315).
* Hydrogen sulfide + O-Acetyl-L-serine <=> Acetate + L-Cysteine. O-Acetyl-L-serine + Hydrogen sulfide <=> L-Cysteine + Acetate (R00897, EC 2.5.1.47). Catalysed by cysteine synthase: cysK (M654_000050), cysK (M654_018245).
* Urea <=> HCO3- + Ammonia. Urea + 2 H2O <=> HCO3- + 2 Ammonia (R13420, EC 3.5.1.5). Catalysed by urease subunit alpha: ureC (M654_011935).
* Ammonia <=> L-Glutamine. ATP + L-Glutamate + Ammonia <=> ADP + Orthophosphate + L-Glutamine (R00253, EC 6.3.1.2). Catalysed by glutamine synthetase: glnA (M654_011995).
* 2-Deoxy-5-keto-D-gluconic acid <=> 2-Deoxy-5-keto-D-gluconic acid 6-phosphate. 2-Deoxy-5-keto-D-gluconic acid + ATP <=> 2-Deoxy-5-keto-D-gluconic acid 6-phosphate + ADP (R05661, EC 2.7.1.92). Catalysed by 5-dehydro-2-deoxygluconokinase: iolC (M654_001185).
* (S)-Lactate <=> Pyruvate. (S)-Lactate + NAD+ <=> Pyruvate + NADH + H+ (R00703, EC 1.1.1.27). Catalysed by L-lactate dehydrogenase: M654_021795.

## Modules complete in this genome
* Formaldehyde assimilation, ribulose monophosphate pathway (M00345)
* Phosphate acetyltransferase-acetate kinase pathway, acetyl-CoA => acetate (M00579)
